One subsystem of Model Exported from COBRA Toolbox (hongzhonglu/yeast_GEM_multi_omics_analysis), a genome-scale metabolic model of Saccharomyces cerevisiae S288C: 23 reactions and 12 genes.

- 2-oxobutanoate + H+ + pyruvate => (S)-2-acetyl-2-hydroxybutanoate + CO2 in the cytoplasm. 2-aceto-2-hydroxybutanoate synthase, encoded by (ILV6 and ILV2) or ILV2.
- (S)-2-acetyl-2-hydroxybutanoate + H+ + NADPH => (2R,3R)-2,3-dihydroxy-3-methylpentanoate + NADP(+) in the cytoplasm. ketol-acid reductoisomerase (2-aceto-2-hydroxybutanoate), encoded by ILV5.
- (2R,3R)-2,3-dihydroxy-3-methylpentanoate => (S)-3-methyl-2-oxopentanoate + H2O in the cytoplasm. dihydroxy-acid dehydratase (2,3-dihydroxy-3-methylpentanoate), encoded by ILV3.
- 2-oxoglutarate + L-isoleucine <=> (S)-3-methyl-2-oxopentanoate + L-glutamate in the cytoplasm. isoleucine transaminase, encoded by BAT1.
- 2-oxoglutarate + L-leucine <=> 4-methyl-2-oxopentanoate + L-glutamate in the cytoplasm. leucine transaminase, encoded by BAT1.
- 2-oxoglutarate + L-valine <=> 3-methyl-2-oxobutanoate + L-glutamate in the cytoplasm. valine transaminase, mitochondiral, encoded by BAT1.
- 3-methyl-2-oxobutanoate + acetyl-CoA + H2O => 2-isopropylmalate + CoA + H+ in the cytoplasm. 2-isopropylmalate synthase, encoded by LEU4.
- (2S)-2-isopropyl-3-oxosuccinate + H+ => 4-methyl-2-oxopentanoate + CO2 in the cytoplasm. 2-oxo-4-methyl-3-carboxypentanoate decarboxylation, no gene assigned.
- (2R,3S)-3-isopropylmalate <=> 2-isopropylmaleic acid + H2O in the cytoplasm. 3-isopropylmalate dehydratase, encoded by LEU1.
- 2-isopropylmaleic acid + H2O <=> 2-isopropylmalate in the cytoplasm. 2-isopropylmalate hydratase, encoded by LEU1.
- (2R,3S)-3-isopropylmalate + NAD => (2S)-2-isopropyl-3-oxosuccinate + H+ + NADH in the cytoplasm. 3-isopropylmalate dehydrogenase, encoded by LEU2.
- (2S)-2-isopropyl-3-oxosuccinate + H+ => 4-methyl-2-oxopentanoate + CO2 in the cytoplasm. 2-oxo-4-methyl-3-carboxypentanoate decarboxylation, no gene assigned.
- 2-oxoglutarate + L-leucine <=> 4-methyl-2-oxopentanoate + L-glutamate in the cytoplasm. leucine transaminase, encoded by BAT2.
- 2-oxoglutarate + L-isoleucine <=> (S)-3-methyl-2-oxopentanoate + L-glutamate in the cytoplasm. isoleucine transaminase, encoded by BAT2.
- 2-oxoglutarate + L-valine <=> 3-methyl-2-oxobutanoate + L-glutamate in the cytoplasm. valine transaminase, encoded by BAT2.
- 3-methyl-2-oxobutanoate + acetyl-CoA + H2O => 2-isopropylmalate + CoA + H+ in the cytoplasm. 2-isopropylmalate synthase, encoded by LEU4 or LEU9.
- H+ + 2 pyruvate => 2-acetyllactic acid + CO2 in the cytoplasm. acetolactate synthase, encoded by (ILV6 and ILV2) or ILV2.
- 2-acetyllactic acid + H+ + NADPH => (R)-2,3-dihydroxy-3-methylbutanoate + NADP(+) in the cytoplasm. acetohydroxy acid isomeroreductase, encoded by ILV5.
- (R)-2,3-dihydroxy-3-methylbutanoate => 3-methyl-2-oxobutanoate + H2O in the cytoplasm. dihydroxy-acid dehydratase (2,3-dihydroxy-3-methylbutanoate), encoded by ILV3.
- H2O + 3-hydroxy-2-methylpropanoyl-CoA => CoA + H+ + 3-hydroxy-2-methylpropanoate in the cytoplasm. 3-Hydroxy-2-methylpropanoyl-CoA hydrolase, encoded by EHD3. added after new annotation (PR #142) | rxnDirection curated (PR #227)
- H2O + NAD + (S)-Methylmalonate semialdehyde <=> 2 H+ + NADH + Methylmalonate in the cytoplasm. (S)-Methylmalonate semialdehyde:NAD+ oxidoreductase, encoded by HFD1. added after new annotation (PR #142)
- NAD + (2R,3S)-3-methylmalate => 2-oxobutanoate + CO2 + NADH in the cytoplasm. (2R,3S)-3-methylmalate:NAD+ oxidoreductase, no gene assigned. metabolites observed in metabolomics data (PR #156)
- H2O + 3-hydroxyisobutyryl-CoA <=> CoA + H+ + 3-hydroxyisobutyrate in the cytoplasm. (S)-3-hydroxyisobutyryl-CoA hydrolase, encoded by EHD3. New rxns from databases curation (PR #304)

Subsystem: Valine, leucine and isoleucine metabolism